allOutput (diCenzo-GC/S_meliloti_pSymA_swapping): beta-Alanine metabolism
Organism: an organism or community that the file does not name
4 reactions and 5 genes.
The model file names no subsystems; reactions are grouped by the subsystem or pathway that their identifiers have in BiGG, VMH, KEGG or MetaCyc, so a group may be only a fragment of its pathway.

- H+ + Malonyl-CoA <=> CO2 + Acetyl-CoA in the cytosol. Malonyl-CoA carboxy-lyase (EC 4.1.1.9), encoded by Annotated_BL225C.CDS.11017.
- CoA + NAD + 3-Oxopropanoate <=> NADH + CO2 + Acetyl-CoA in the cytosol. 3-Oxopropanoate:NAD+ oxidoreductase (decarboxylating, (EC 1.2.1.18, 1.2.1.27), encoded by smc00781 or (smc00781).
- L-Alanine + 3-Oxopropanoate <=> Pyruvate + beta-Alanine in the cytosol. L-Alanine:3-oxopropanoate aminotransferase (EC 2.6.1.18), encoded by (smc04388 or smc01534) or ((smc04388 or smc01534)).
- ATP + beta-Alanine + Pantoate => PAN + PPi + AMP in the cytosol. Pantoate beta alanine ligase AMP forming (EC 6.3.2.1), encoded by smc01880 or (smc01880).